bin26.mdl (vicru93/Community-scale-metabolic-modelling-in-AD): Pyruvate metabolism
Organism: an organism or community that the file does not name
6 reactions and 14 genes.
The model file names no subsystems; reactions are grouped by the subsystem or pathway that their identifiers have in BiGG, VMH, KEGG or MetaCyc, so a group may be only a fragment of its pathway.

1. oxaloacetate carboxy-lyase (pyruvate-forming) (rxn00162_c0), EC 4.1.1.112, 4.1.1.3, 1.1.1.38, 1.1.1.40
   Oxaloacetate + H+ → CO2 + Pyruvate  (cytosol)
   Genes: bin26.fa_assembly.RAST.CDS.101_mRNA and bin26.fa_assembly.RAST.CDS.101

2. ATP:pyruvate,phosphate phosphotransferase (rxn00151_c0), EC 2.7.9.1
   ATP + Phosphate + Pyruvate → PPi + AMP + Phosphoenolpyruvate + 2 H+  (cytosol)
   Genes: bin26.fa_assembly.RAST.CDS.1487 and bin26.fa_assembly.RAST.CDS.1619_mRNA and bin26.fa_assembly.RAST.CDS.1619 and bin26.fa_assembly.RAST.CDS.1487_mRNA

3. (S)-lactaldehyde:NAD+ oxidoreductase (rxn01053_c0), EC 1.2.1.22, 1.2.1.-, 1.2.1.21
   H2O + NAD + L-Lactaldehyde ⇌ NADH + 2 H+ + L-Lactate  (cytosol)
   Genes: bin26.fa_assembly.RAST.CDS.722 and bin26.fa_assembly.RAST.CDS.722_mRNA

4. (S)-Malate:NADP+ oxidoreductase(oxaloacetate-decarboxylating) (rxn00161_c0), EC 1.1.1.40
   NADP + L-Malate → NADPH + CO2 + Pyruvate  (cytosol)
   Genes: bin26.fa_assembly.RAST.CDS.270 and bin26.fa_assembly.RAST.CDS.270_mRNA

5. Dihydrolipoamide:NAD+ oxidoreductase (rxn01241_c0), EC 1.8.1.4
   NAD + Dihydrolipoamide ⇌ NADH + H+ + Lipoamide  (cytosol)
   Genes: bin26.fa_assembly.RAST.CDS.986_mRNA and bin26.fa_assembly.RAST.CDS.986

6. (R)-S-Lactoylglutathione hydrolase (rxn01274_c0), EC 3.1.2.6
   H2O + (R)-S-Lactoylglutathione → GSH + H+ + D-Lactate  (cytosol)
   Genes: bin26.fa_assembly.RAST.CDS.483 and bin26.fa_assembly.RAST.CDS.483_mRNA

Genes: bin26.fa_assembly.RAST.CDS.101_mRNA, bin26.fa_assembly.RAST.CDS.101, bin26.fa_assembly.RAST.CDS.722, bin26.fa_assembly.RAST.CDS.722_mRNA, bin26.fa_assembly.RAST.CDS.1487, bin26.fa_assembly.RAST.CDS.1619_mRNA, bin26.fa_assembly.RAST.CDS.1619, bin26.fa_assembly.RAST.CDS.1487_mRNA, bin26.fa_assembly.RAST.CDS.270, bin26.fa_assembly.RAST.CDS.270_mRNA, bin26.fa_assembly.RAST.CDS.986_mRNA, bin26.fa_assembly.RAST.CDS.986, bin26.fa_assembly.RAST.CDS.483, bin26.fa_assembly.RAST.CDS.483_mRNA